Phenylalanine, tyrosine and tryptophan biosynthesis in Eubacterium sp. CAG:252
Subsystem of 1262887.0 (lanl/friendlyNets), a genome-scale metabolic model of Eubacterium sp. CAG:252. It holds 18 reactions and 16 genes.
The model file names no subsystems; reactions are grouped by the subsystem or pathway that their identifiers have in BiGG, VMH, KEGG or MetaCyc, so a group may be only a fragment of its pathway.

1. L-arogenate:NADP+ oxidoreductase (rxn00526_c0), EC 1.3.1.78, 1.3.1.79
   Pretyrosine + NADP => L-Tyrosine + NADPH + CO2  (cytosol)
   Genes: CDB69357.1

2. ATP:shikimate 3-phosphotransferase (rxn01739_c0), EC 2.7.1.71
   Shikimate + ATP => 3-phosphoshikimate + ADP + H+  (cytosol)
   Genes: CDB68215.1 or CDB68072.1

3. Phosphoenolpyruvate:3-phosphoshikimate 5-O-(1-carboxyvinyl)-transferase (rxn02476_c0), EC 2.5.1.19
   Phosphoenolpyruvate + 3-phosphoshikimate <=> Phosphate + 5-O--1-Carboxyvinyl-3-phosphoshikimate  (cytosol)
   Genes: CDB69372.1

4. 5-O-(1-Carboxyvinyl)-3-phosphoshikimate phosphate-lyase (chorismate-forming) (rxn01255_c0), EC 4.2.3.5
   5-O--1-Carboxyvinyl-3-phosphoshikimate => Phosphate + Chorismate  (cytosol)
   Genes: CDB68126.1

5. Chorismate pyruvate-lyase (amino-accepting) (rxn00727_c0), EC 4.1.3.27
   Chorismate + L-Glutamine => Anthranilate + Pyruvate + L-Glutamate + H+  (cytosol)
   Genes: CDB68060.1 and CDB68059.1

6. N-(5-Phospho-D-ribosyl)anthranilate:pyrophosphate phosphoribosyl-transferase (rxn00791_c0), EC 2.4.2.18
   Anthranilate + PRPP => N-5-phosphoribosyl-anthranilate + PPi + H+  (cytosol)
   Genes: CDB67423.1

7. Chorismate pyruvatemutase (rxn01256_c0), EC 5.4.99.5
   Chorismate => Prephenate  (cytosol)
   Genes: CDB67921.1 or CDB67921.1

8. Prephenate:NAD+ oxidoreductase(decarboxylating) (rxn01268_c0), EC 1.3.1.12
   NAD + Prephenate => NADH + p-hydroxyphenylpyruvate + CO2  (cytosol)
   Genes: CDB69372.1

9. prephenate hydro-lyase (decarboxylating; phenylpyruvate-forming) (rxn01000_c0), EC 4.2.1.51, 4.2.1.91
   H+ + Prephenate => Phenylpyruvate + H2O + CO2  (cytosol)
   Genes: CDB67921.1 or CDB67921.1

10. chorismate pyruvate-lyase (amino-accepting; anthranilate-forming) (rxn00726_c0), EC 4.1.3.27
   NH3 + Chorismate => H2O + Pyruvate + H+ + Anthranilate  (cytosol)
   Genes: CDB68060.1 and CDB68059.1

11. Shikimate:NADP+ 3-oxidoreductase (rxn01740_c0), EC 1.1.1.25, 1.1.1.282
   NADP + Shikimate <=> 3-Dehydroshikimate + NADPH + H+  (cytosol)
   Genes: CDB68073.1

12. Phosphoenolpyruvate:D-erythrose-4-phosphate C-(1-carboxyvinyl)transferase (phosphate hydrolysing, 2-carboxy-2-oxoethyl-forming) (rxn01332_c0), EC 2.5.1.54, 4.1.2.15
   H2O + Phosphoenolpyruvate + D-Erythrose4-phosphate => Phosphate + DAHP  (cytosol)
   Genes: CDB68415.1

13. 2-Dehydro-3-deoxy-D-arabino-heptonate 7-phosphate phosphate-lyase (cyclyzing) (rxn02212_c0), EC 4.2.3.4
   DAHP => 5-Dehydroquinate + Phosphate  (cytosol)
   Genes: CDB68646.1

14. 3-Dehydroquinate hydro-lyase (rxn02213_c0), EC 4.2.1.10
   5-Dehydroquinate => H2O + 3-Dehydroshikimate  (cytosol)
   Genes: CDB68071.1

15. 1-(2-Carboxyphenylamino)-1-deoxy-D-ribulose-5-phosphate carboxy-lyase(cyclizing) (rxn02507_c0), EC 4.1.1.48
   1-(2-carboxyphenylamino)-1-deoxyribulose 5-phosphate + H+ => H2O + CO2 + Indoleglycerol phosphate  (cytosol)
   Genes: CDB68058.1

16. (1S,2R)-1-C-(indol-3-yl)glycerol 3-phosphate D-glyceraldehyde-3-phosphate-lyase (rxn01682_c0), EC 4.1.2.8, 4.2.1.20
   Indoleglycerol phosphate <=> Glyceraldehyde3-phosphate + indol  (cytosol)
   Genes: CDB68057.1 and CDB68056.1

17. L-serine hydro-lyase (adding indole; L-tryptophan-forming) (rxn00474_c0), EC 4.2.1.122, 4.2.1.20
   L-Serine + indol => L-Tryptophan + H2O  (cytosol)
   Genes: CDB68057.1 and CDB68056.1

18. L-arogenate:NAD+ oxidoreductase (rxn00525_c0), EC 1.3.1.43, 1.3.1.79
   NAD + Pretyrosine => NADH + CO2 + L-Tyrosine  (cytosol)
   Genes: CDB69357.1

Genes: CDB68057.1, CDB68056.1, CDB69357.1, CDB68215.1, CDB68072.1, CDB69372.1, CDB68646.1, CDB68060.1, CDB68059.1, CDB67921.1, CDB68073.1, CDB68126.1, CDB67423.1, CDB68071.1, CDB68415.1, CDB68058.1